Pyruvate metabolism II: acetyl-CoA, acetogenesis from pyruvate in Cytophaga hutchinsonii ATCC 33406
Subsystem of Cytophaga hutchinsonii ATCC 33406 SEED model (ModelSEED/ProjectNotebooks), a genome-scale metabolic model of Cytophaga hutchinsonii ATCC 33406. It holds 3 reactions and 5 genes.

reaction | equation | compartment | EC | gene rule | PMID
rxn01871: acetyl-CoA:enzyme N6-(dihydrolipoyl)lysine S-acetyltransferase | Acetyl-CoA + Dihydrolipoamide <=> CoA + S-Acetyldihydrolipoamide | cytosol | 2.3.1.12 | peg.1670 | -
rxn02342: 2-(alpha-Hydroxyethyl)thiamine diphosphate:lipoamide | Lipoamide + 2-Hydroxyethyl-ThPP <=> TPP + S-Acetyldihydrolipoamide | cytosol | 1.2.4.1 | (peg.1906) or (peg.2573 and peg.3544) | -
rxn00011: pyruvate:thiamin diphosphate acetaldehydetransferase | Pyruvate + TPP + H+ => CO2 + 2-Hydroxyethyl-ThPP | cytosol | 1.2.4.1 | (peg.1906) or (peg.2573 and peg.3544) or (peg.3573) | -